One subsystem of AGORA2 Leuconostoc citreum LBAE C10, a genome-scale metabolic model of Leuconostoc citreum LBAE C10, version 2.01: 5 reactions and 7 genes.
Reactions are grouped by the subsystem they have in other AGORA2 strains.

reaction | equation | compartment | EC | gene rule | PMID
acetolactate decarboxylase | (S)-2-Acetolactate + H+ -> (R)-Acetoin + CO2 | cytoplasm | 4.1.1.5 | LEUCOC10_RS07935 | -
acetoin dehydrogenase complex | (R)-Acetoin + CoA + NAD+ <-> Acetaldehyde + Acetyl-CoA + H+ + NADH | cytoplasm | 2.3.1.190 | LEUCOC10_RS08105 and unknown gene and LEUCOC10_RS08100 and LEUCOC10_RS08115 | -
R R butanediol dehydrogenase | R R 2 3 Butanediol + NAD+ <-> (R)-Acetoin + H+ + NADH | cytoplasm | 1.1.1.4 | LEUCOC10_RS06510 | -
(S,S)-Butane-2,3-diol:NAD+ oxidoreductase | (S,S)-2,3-Butanediol + NAD+ <-> (S)-Acetoin + H+ + NADH | cytoplasm | 1.1.1.76 | LEUCOC10_RS02965 | -
succinate-semialdehyde dehydrogenase (NAD), reversible | H2O + NAD+ + Succinic semialdehyde <-> 2 H+ + NADH + Succinate | cytoplasm | 1.2.1.16, 1.2.1.24 | LEUCOC10_RS08820 | -

Subsystem: Butanoate metabolism